One subsystem of I48 (AGStecher/OMM12-Resource), a genome-scale metabolic model of Bacteroides caecimuris: 4 reactions and 3 genes.

1. ATP:sulfate adenylyltransferase, EC 2.7.7.4
   ATP + Sulfate <=> PPi + APS  (cytosol)
   Genes: QQR17842_1 and QQR19173_1

2. ATP:adenylylsulfate 3'-phosphotransferase, EC 2.7.1.25
   ATP + APS => H+ + ADP + 3-phosphoadenylylsulfate  (cytosol)
   Genes: QQR17843_1

3. ATP:selenate adenylyltransferase, EC 2.7.7.4
   ATP + Selenate => H+ + PPi + Adenylylselenate  (cytosol)
   Genes: QQR17842_1 and QQR19173_1

4. ATP:adenylylsulfate 3'-phosphotransferase, EC 2.7.1.25
   ATP + Adenylylselenate => H+ + ADP + 3'-Phosphoadenylylselenate  (cytosol)
   Genes: QQR17843_1

Subsystem: PWY1ZNC-1